729.0 (lanl/friendlyNets): ubiquinol-8 biosynthesis (eukaryotic)
Organism: Parahaemophilus parainfluenzae
3 reactions.
The model file names no subsystems; reactions are grouped by the subsystem or pathway that their identifiers have in BiGG, VMH, KEGG or MetaCyc, so a group may be only a fragment of its pathway.

- NADPH + O2 + H+ + 3-Octaprenyl-4-hydroxybenzoate => 3,4-dihydroxy-5-all-trans-octaprenylbenzoate + H2O + NADP in the cytosol. RXN-9277 (EC 1.14.13.-), no gene assigned.
- S-Adenosyl-L-methionine + 3,4-dihydroxy-5-all-trans-octaprenylbenzoate => S-Adenosyl-homocysteine + H+ + 3-(3,7,11,15,19,23-octamethyltetracosa-2,6,10,14,18,22-hexaenyl) -4-hydroxy-5-methoxy-benzoic acid in the cytosol. 3-octaprenyl-4,5-dihydroxybenzoate methyltransferase (EC 2.1.1.114), no gene assigned.
- 3-(3,7,11,15,19,23-octamethyltetracosa-2,6,10,14,18,22-hexaenyl) -4-hydroxy-5-methoxy-benzoic acid + H+ => CO2 + 2-Octaprenyl-6-methoxyphenol in the cytosol. RXN-9283 (EC 4.1.1.-), no gene assigned.